Fatty acid desaturation (odd-chain) in Homo sapiens
Subsystem of ecModel (SysBioChalmers/EnzymeConstrained_humanModels), a genome-scale metabolic model of Homo sapiens. It holds 6 reactions and 2 genes.

reaction | equation | compartment | EC | gene rule | PMID
arm_HMR_2288: (arm) | H+ + heptadecanoyl-CoA + NADPH + O2 -> pmet_HMR_2288 | cytosol | - | SCD or SCD5 | -
HMR_2288No1: (No1) | 0.00079365 prot_O00767 [extracellular] + pmet_HMR_2288 [cytosol] -> (10Z)-heptadecenoyl-CoA [cytosol] + 2 H2O [cytosol] + NADP+ [cytosol] | several | - | SCD | -
HMR_2288No2: (No2) | 0.00079365 prot_Q86SK9 [extracellular] + pmet_HMR_2288 [cytosol] -> (10Z)-heptadecenoyl-CoA [cytosol] + 2 H2O [cytosol] + NADP+ [cytosol] | several | - | SCD5 | -
arm_HMR_2289: (arm) | H+ + heptadecanoyl-CoA + NADPH + O2 -> pmet_HMR_2289 | cytosol | - | SCD or SCD5 | -
HMR_2289No1: (No1) | 0.00079365 prot_O00767 [extracellular] + pmet_HMR_2289 [cytosol] -> 9-heptadecenoyl-CoA [cytosol] + 2 H2O [cytosol] + NADP+ [cytosol] | several | - | SCD | -
HMR_2289No2: (No2) | 0.00079365 prot_Q86SK9 [extracellular] + pmet_HMR_2289 [cytosol] -> 9-heptadecenoyl-CoA [cytosol] + 2 H2O [cytosol] + NADP+ [cytosol] | several | - | SCD5 | -

Genes: SCD, SCD5